483.52 (emmamglass/PATHGENN): Selenocompound metabolism
Organism: Neisseria cinerea
5 reactions and 16 genes.
The model file names no subsystems; reactions are grouped by the subsystem or pathway that their identifiers have in BiGG, VMH, KEGG or MetaCyc, so a group may be only a fragment of its pathway.
Gene identifiers with a prefix, such as sen:SACE_1473, appear to be sequence matches in KEGG and can belong to other species.

reaction | equation | compartment | EC | gene rule | PMID
ATP:selenate adenylyltransferase | Selenate + ATP <-> Adenylylselenate + PPi | cytosol | 2.7.7.4 | sen:SACE_1473 or sno:Snov_3279 or kna:B0W47_02390 or brk:CWS35_01960 or mee:DA075_27050 or pmob:HG718_01310 or taz:TREAZ_1731 | -
Hydrogen selenide:NADP+ oxidoreductase | Selenite + 3 NADPH + 4 H+ <-> Selenide + 3 H2O + 3 NADP | cytosol | 1.8.1.-, 1.8.1.9 | sali:L593_11230 or hdl:HALDL1_09755 or ncz:NCTC10294_00627 or ipo:Ilyop_2474 or git:C6V83_10585 or mauu:NCTC10437_03774 | -
methaneselenol:NADP+ oxidoreductase | Methylselenic acid + 2 NADPH + 3 H+ <-> Methaneselenol + 2 H2O + 2 NADP | cytosol | 1.8.1.9 | sali:L593_11230 or hdl:HALDL1_09755 or ncz:NCTC10294_00627 or ipo:Ilyop_2474 or git:C6V83_10585 or mauu:NCTC10437_03774 | -
Selenocystathionine L-homocysteine-lyase (deaminating) | Selenocystathionine + H2O <-> Selenohomocysteine + NH3 + Pyruvate | cytosol | 4.4.1.8 | ncz:NCTC10294_00448 | -
5-methyltetrahydropteroyltri-L-glutamate:L-selenohomocysteine Se-methyltransferase | 5-Methyltetrahydropteroyltri-L-glutamate + Selenohomocysteine <-> Tetrahydropteroyltri-L-glutamate + Selenomethionine | cytosol | 2.1.1.13, 2.1.1.14 | ncz:NCTC10294_00869 or daa:AKL17_2636 | -

Genes: sen:SACE_1473, sno:Snov_3279, kna:B0W47_02390, brk:CWS35_01960, mee:DA075_27050, pmob:HG718_01310, taz:TREAZ_1731, sali:L593_11230, hdl:HALDL1_09755, ncz:NCTC10294_00627, ipo:Ilyop_2474, git:C6V83_10585, mauu:NCTC10437_03774, ncz:NCTC10294_00448, ncz:NCTC10294_00869, daa:AKL17_2636